AGORA2 Cutibacterium acnes 266: Galactose metabolism
Organism: Cutibacterium acnes 266
8 reactions and 12 genes.

1. 2-dehydro-3-deoxy-6-phosphogalactonate aldolase (DDPGALA), EC 4.1.2.21
   2-Dehydro-3-deoxy-D-galactonate 6-phosphate <=> Glyceraldehyde 3-phosphate + Pyruvate  (cytosol)
   Genes: PAZ_RS01425 or WP_002517487.1

2. 3-Ketolactose galactohydrolase (KLGH)
   3-Ketolactose + H2O <=> 3-Keto-beta-D-galactose + beta D-glucose  (cytosol)
   Genes: WP_014598615.1 or PAZ_RS08435

3. b-galactosidase (LACZ), EC 3.2.1.23
   H2O + Lactose => D-Galactose + D-glucose  (cytosol)
   Genes: (PAZ_RS08435 or WP_014598615.1) or (WP_014598615.1 or PAZ_RS08435)

4. Galactokinase (GALK), EC 2.7.1.6
   ATP + D-Galactose => ADP + D-galactopyranose 1-phosphate + H+  (cytosol)
   Genes: PAZ_RS11355 or WP_002518187.1 or WP_002515823.1 or PAZ_RS10850

5. UDPglucose-Hexose-1-Phosphate Uridylyltransferase (UGLT), EC 2.7.7.12
   D-galactopyranose 1-phosphate + UDPglucose <=> D-Glucose 1-phosphate + UDP-D-galactose(2-)  (cytosol)

6. UTP-Glucose-1-Phosphate Uridylyltransferase (GALU), EC 2.7.7.9
   D-Glucose 1-phosphate + H+ + UTP <=> Diphosphate + UDPglucose  (cytosol)
   Genes: WP_002516708.1 or PAZ_RS02470

7. UDPglucose 4-Epimerase (UDPG4E), EC 5.1.3.2
   UDPglucose <=> UDP-D-galactose(2-)  (cytosol)
   Genes: PAZ_RS00340

8. 1,4-Lactone hydroxyacylhydrolase (LHAH)
   1,4-Lactone + H2O <=> 4-Hydroxyacid + H+  (cytosol)
   Genes: WP_002534223.1

Genes: PAZ_RS01425, WP_002517487.1, PAZ_RS11355, WP_002518187.1, WP_002515823.1, PAZ_RS10850, WP_002516708.1, PAZ_RS02470, WP_014598615.1, PAZ_RS08435, WP_002534223.1, PAZ_RS00340